A KEGG organism pathway
Organism: Acidithiobacillus thiooxidans (Prokaryotes > Bacteria > other Pseudomonadota > Acidithiobacillus)
Genes are placed on KEGG's reference pathway by orthology. The organism may not use every step.

## Reactions
- Sulfate => Adenylyl sulfate. ATP + Sulfate <=> Diphosphate + Adenylyl sulfate (R00529, EC 2.7.7.4). Catalysed by sulfate adenylyltransferase: sat_cysC (GCD22_00907).
- Thiosulfate => Sulfate. Thiosulfate + 5 H2O + 8 Ferricytochrome c <=> 2 Sulfate + 8 Ferrocytochrome c + 10 H+ (R10151). Catalysed by L-cysteine S-thiosulfotransferase: soxA (GCD22_00901), soxA (GCD22_03166); L-cysteine S-thiosulfotransferase: GCD22_00900, GCD22_03163; S-sulfosulfanyl-L-cysteine sulfohydrolase: mggB (GCD22_00897), nutA (GCD22_03168); sulfur-oxidizing protein SoxY: GCD22_00895, GCD22_03164; sulfur-oxidizing protein SoxZ: GCD22_00896, GCD22_03165.

## Other genes on the map
- GCD22_02316: quinol oxidase [K05908; EC 1.8.5.2]

This pathway is Sulfur cycle - Acidithiobacillus thiooxidans.
KEGG pathway atx01320
Class: Pathway map

Sulfur is one of the six most common chemical elements CHNOPS that constitute living organisms. This map shows a biogeochemical cycle of sulfur compounds and how different microorganisms are responsible for chemical transformations under different environments including atmospheric, hydrospheric and lithospheric environments. Details of chemical reactions and responsible enzymes are shown in map00920 for Sulfur metabolism. Here chemical transformations are represented by KEGG modules, including sulfur reduction from elemental sulfur to hydrogen sulfide by sulfur-reducing bacteria and archaea, sulfide oxidation from hydrogen sulfide to elemental sulfur by sulfur-oxidizing phototrophs, sulfur oxidataion from thiosulfate to sulfate by sulfur-oxidizing chemotrophs, dissimilatory sulfate reduction by sulfate-reducing bacteria and archaea, and assimilatory sulfate reduction by both prokaryotes and eukaryotes excluding animals.

## Modules complete in this genome
- Sulfur oxidation, SOX system, thiosulfate => sulfate (M00595)
- Sulfur oxidation, tetrathionate intermediate (S4I) pathway, thiosulfate => sulfur + sulfate + thiosulfate (M00984)
